One subsystem of Lactobacillus plantarum strain DmCS_001 (Tjmoutinho/Lactobacillus), a genome-scale metabolic model of Lactiplantibacillus plantarum: 9 reactions and 13 genes.
The model file names no subsystems; reactions are grouped by the subsystem or pathway that their identifiers have in BiGG, VMH, KEGG or MetaCyc, so a group may be only a fragment of its pathway.

1. ATP:(R)-mevalonate 5-phosphotransferase, EC 2.7.1.36
   ATP + Mevalonic acid <-> ADP + H+ + 5-phosphomevalonate  (cytosol)
   Genes: 1590_._143_._peg_._2815 or (1590_._143_._peg_._2267 or 1590_._143_._peg_._2480 or 1590_._143_._peg_._2990)

2. ATP:(R)-5-phosphomevalonate phosphotransferase, EC 2.7.4.2
   ATP + H+ + 5-phosphomevalonate <-> ADP + 5-diphosphomevalonate  (cytosol)
   Genes: 1590_._143_._peg_._2817

3. ATP:(R)-5-diphosphomevalonate carboxy-lyase (adding ATP; isopentenyl-diphosphate-forming), EC 4.1.1.33
   ATP + 5-diphosphomevalonate -> ADP + Phosphate + CO2 + Isopentenyldiphosphate  (cytosol)
   Genes: 1590_._143_._peg_._2816

4. trans,trans-Farnesyl-diphosphate:isopentenyl-diphosphate farnesyltranstransferase, EC 2.5.1.29
   Isopentenyldiphosphate + Farnesyldiphosphate -> PPi + H+ + Geranylgeranyl diphosphate  (cytosol)
   Genes: (1590_._143_._peg_._1168 or 1590_._143_._peg_._1721) or 1590_._143_._peg_._1167

5. Isopentenyl-diphosphate delta3-delta2-isomerase, EC 5.3.3.2
   Isopentenyldiphosphate <-> DMAPP  (cytosol)
   Genes: 1590_._143_._peg_._2818

6. Dimethylallyl-diphosphate:isopentenyl-diphosphate, EC 2.5.1.1
   Isopentenyldiphosphate + DMAPP -> PPi + H+ + Geranyldiphosphate  (cytosol)
   Genes: 1590_._143_._peg_._2938

7. Geranyl-diphosphate:isopentenyl-diphosphate geranyltrans-transferase, EC 2.5.1.10
   Isopentenyldiphosphate + Geranyldiphosphate -> PPi + H+ + Farnesyldiphosphate  (cytosol)
   Genes: 1590_._143_._peg_._2938 or 1590_._143_._peg_._2938

8. Undecaprenyl diphosphate synthase, EC 2.5.1.31
   8 Isopentenyldiphosphate + Farnesyldiphosphate <-> 8 PPi + 8 H+ + Bactoprenyl diphosphate  (cytosol)
   Genes: 1590_._143_._peg_._272

9. (R)-Mevalonate:NAD+ oxidoreductase (CoA-acetylating), EC 1.1.1.88
   2 NAD + CoA + Mevalonic acid <-> 2 NADH + 2 H+ + HMG-CoA  (cytosol)
   Genes: 1590_._143_._peg_._729

Genes: 1590_._143_._peg_._1168, 1590_._143_._peg_._1721, 1590_._143_._peg_._1167, 1590_._143_._peg_._2818, 1590_._143_._peg_._2816, 1590_._143_._peg_._2815, 1590_._143_._peg_._2267, 1590_._143_._peg_._2480, 1590_._143_._peg_._2990, 1590_._143_._peg_._729, 1590_._143_._peg_._2938, 1590_._143_._peg_._2817, 1590_._143_._peg_._272

Subsystem: Terpenoid backbone biosynthesis